One subsystem of AGORA2 Escherichia coli NA114, a genome-scale metabolic model of Escherichia coli NA114, version 2.01: 19 reactions and 12 genes.

1. 8-amino-7-oxononanoate synthase, EC 2.3.1.47
   L-alanine + H+ + Pimeloyl-CoA ⇌ 8-Amino-7-oxononanoate + CO2 + CoA  (cytosol)

2. adenosylmethionine-8-amino-7-oxononanoate transaminase, EC 2.6.1.62
   8-Amino-7-oxononanoate + S-Adenosyl-L-methionine ⇌ S-Adenosyl-4-methylthio-2-oxobutanoate + 7,8-Diaminononanoate  (cytosol)
   Genes: 1033813.3.706.peg

3. dethiobiotin synthase, EC 6.3.3.3
   ATP + CO2 + 7,8-Diaminononanoate → ADP + Dethiobiotin + 3 H+ + phosphate  (cytosol)
   Genes: 1033813.3.1649.peg or 1033813.3.710.peg

4. Biotin synthase, EC 2.8.1.6
   S-Adenosyl-L-methionine + Dethiobiotin + Sulfur → Biotin + 5-Deoxyadenosine + H+ + L-methionine  (cytosol)
   Genes: 1033813.3.707.peg

5. Biotin-amide amidohydrolase
   Biotin amide + H2O ⇌ Biotin + Ammonium  (cytosol)
   Genes: WP_001296627.1 or ECNA114_RS23970

6. Biotin sulfoxide reductase, EC 1.-.-.-
   d-biotin d-sulfoxide + H+ + NADH → Biotin + H2O + NAD+  (cytosol)
   Genes: ECNA114_RS10860

7. Biotin sulfoxide reductase, EC 1.-.-.-
   d-biotin d-sulfoxide + H+ + NADPH → Biotin + H2O + NADP+  (cytosol)
   Genes: ECNA114_RS10860

8. biotin-carboxyl-carrier-protein:carbon-dioxide ligase (ADP-forming)
   Holocarboxylase (biotin covalent bound to Lys residue of apoC) + ATP + Bicarbonate → ADP + Carboxybiotin-carboxyl-carrier protein + H+ + phosphate  (cytosol)
   Genes: (ECNA114_RS20395 and ECNA114_RS27545 and unknown gene and ECNA114_RS20390) or WP_000815584.1

9. Biotinidase (Biotin), EC 3.5.1.12
   Biocytin + H2O → Biotin + L-lysine  (cytosol)
   Genes: ECNA114_RS23970 or WP_001296627.1

10. Malonyl-CoA methyltransferase BioC, EC 2.1.1.197
   S-Adenosyl-L-methionine + Malonyl-CoA → S-Adenosyl-L-homocysteine + Malonyl-CoA methyl ester  (cytosol)

11. Malonyl-CoA condensation catalyzed by FabH
   H+ + Malonyl-[acyl-carrier protein] + Malonyl-CoA methyl ester → 3-ketoglutaryl-ACP methyl ester + CO2 + CoA  (cytosol)

12. 3-ketoacyl-ACP-reductase (FabG)
   3-ketoglutaryl-ACP methyl ester + H+ + NADPH → 3-hydroxyglutaryl-ACP methyl ester + NADP+  (cytosol)

13. 3-hydroxyacyl-ACP-dehydratase (FabZ)
   3-hydroxyglutaryl-ACP methyl ester → Enoylglutaryl-ACP methyl ester + H2O  (cytosol)

14. Enoyl-ACP-reductase (FabI)
   Enoylglutaryl-ACP methyl ester + H+ + NADPH → Glutaryl-ACP methyl ester + NADP+  (cytosol)

15. Glutaryl-ACP condensation catalyzed by FabB or FabF
   Glutaryl-ACP methyl ester + H+ + Malonyl-[acyl-carrier protein] → 3-ketopimeloyl-ACP methyl ester + acyl carrier protein + CO2  (cytosol)

16. 3-ketoacyl-ACP-reductase (FabG)
   3-ketopimeloyl-ACP methyl ester + H+ + NADPH → 3-hydroxypimeloyl-ACP methyl ester + NADP+  (cytosol)

17. 3-hydroxyacyl-ACP-dehydratase (FabZ)
   3-hydroxypimeloyl-ACP methyl ester → Enoylpimeloyl-ACP methyl ester + H2O  (cytosol)

18. Enoyl-ACP-reductase (FabI)
   Enoylpimeloyl-ACP methyl ester + H+ + NADPH → NADP+ + Pimeloyl-ACP methyl ester  (cytosol)

19. Cleavage of ester from pimeloyl-ACP methyl ester (BioH), EC 3.1.1.85
   H2O + Pimeloyl-ACP methyl ester → H+ + methanol + Pimeloyl-ACP  (cytosol)
   Genes: 1033813.3.3551_4.peg

Subsystem: Biotin metabolism